One subsystem of Path2Models BMID000000141015, a genome-scale metabolic model of Shewanella sp. (strain MR-4): 3 reactions and 3 genes.
The model assigns no subsystems; reactions are grouped by the KEGG pathway of their KEGG reaction, so a group may be only a fragment of its pathway. Arrows are two-way because the pipeline did not curate directions.

reaction | equation | compartment | EC | gene rule | PMID
retinol:NAD+ oxidoreductase | H(+) + NADH(2-) + retinal ⇌ all-trans-retinol + NAD(+) | intracellular | 1.1.1.1, 1.1.1.105 | Shewmr4_1786 | -
retinol: NADP+ oxidoreductase | H(+) + retinal + NADPH ⇌ all-trans-retinol + NADP(+) | intracellular | 1.1.1.-, 1.1.1.105, 1.1.1.300 | Shewmr4_1786 | -
retinyl-palmitate palmitohydrolase | H2O + all-trans-retinyl palmitate ⇌ H(+) + palmitate + all-trans-retinol | intracellular | 3.1.1.-, 3.1.1.1, 3.1.1.13, 3.1.1.21, 3.1.1.3, 3.1.1.64 | MetaCyc_GI2N_1872_MONOMER or MetaCyc_GI2N_2368_MONOMER | -

Genes: Shewmr4_1786, MetaCyc_GI2N_1872_MONOMER, MetaCyc_GI2N_2368_MONOMER

Subsystem: Retinol metabolism